Reactions with no subsystem in an organism or community that the file does not name
Subsystem of bin52.mdl (vicru93/Community-scale-metabolic-modelling-in-AD), a genome-scale metabolic model of an organism or community that the file does not name. It holds 66 reactions and 191 genes.

1. FACOAL160(ISO) (rxn05250_c0), EC 6.2.1.3
   ATP + CoA + fa6 => PPi + AMP + fa6coa  (cytosol)
   Genes: bin52.fa_assembly.RAST.CDS.504 and bin52.fa_assembly.RAST.CDS.504_mRNA

2. isohexadecanoyl-phosphatidate cytidylyltransferase (rxn10225_c0), EC 2.7.7.41
   CTP + 1,2-diisohexadecanoyl-sn-glycerol 3-phosphate => PPi + H+ + CDP-1,2-diisohexadecanoylglycerol  (cytosol)
   Genes: bin52.fa_assembly.RAST.CDS.511 and bin52.fa_assembly.RAST.CDS.511_mRNA

3. isohexadecanoyl-CDPdiacylglycerol:sn-glycerol-3-phosphate 3-phosphatidyltransferase (rxn10264_c0), EC 2.7.8.5
   Glycerol-3-phosphate + CDP-1,2-diisohexadecanoylglycerol <=> CMP + Diisohexadecanoylphosphatidylglycerophosphate  (cytosol)
   Genes: bin52.fa_assembly.RAST.CDS.408_mRNA and bin52.fa_assembly.RAST.CDS.408

4. Gly-Phe aminopeptidase (rxn12846_c0), EC 3.4.11.2
   H2O + Gly-Phe <=> Glycine + L-Phenylalanine  (cytosol)
   Genes: bin52.fa_assembly.RAST.CDS.437_mRNA and bin52.fa_assembly.RAST.CDS.437

5. aminopeptidase (rxn12641_c0), EC 3.4.13.18
   H2O + L-alanylglycine <=> Glycine + L-Alanine  (cytosol)
   Genes: bin52.fa_assembly.RAST.CDS.437_mRNA and bin52.fa_assembly.RAST.CDS.437

6. Gly-Try aminopeptidase (rxn12847_c0), EC 3.4.11.2
   H2O + Gly-Tyr <=> Glycine + L-Tyrosine  (cytosol)
   Genes: bin52.fa_assembly.RAST.CDS.437_mRNA and bin52.fa_assembly.RAST.CDS.437

7. aminopeptidase (rxn12646_c0), EC 3.4.13.18
   H2O + Gly-Gln <=> Glycine + L-Glutamine  (cytosol)
   Genes: bin52.fa_assembly.RAST.CDS.437_mRNA and bin52.fa_assembly.RAST.CDS.437

8. Gly-Cys aminopeptidase (rxn12844_c0), EC 3.4.11.2
   H2O + Gly-Cys <=> Glycine + L-Cysteine  (cytosol)
   Genes: bin52.fa_assembly.RAST.CDS.437_mRNA and bin52.fa_assembly.RAST.CDS.437

9. Protein synthesis (B. subtilis) (rxn05296_c0)
   0.388589 L-Glutamate + 27.685 H2O + 35.595 ATP + 0.904338 Glycine + 0.759012 L-Alanine + 0.506271 L-Lysine + 0.356206 L-Aspartate + 0.437557 L-Arginine + 0.388589 L-Glutamine + 0.318295 L-Serine + 0.226677 L-Methionine + 0.0837204 L-Tryptophan + 0.274066 L-Phenylalanine + 0.21404 L-Tyrosine + 0.135058 L-Cysteine + 0.665814 L-Leucine + 0.140587 L-Histidine + 0.326983 L-Proline + 0.356206 L-Asparagine + 0.624744 L-Valine + 0.374372 L-Threonine + 0.428869 L-Isoleucine => Protein + 35.595 ADP + 35.595 Phosphate + 35.595 H+  (cytosol)
   Genes: bin52.fa_assembly.RAST.CDS.447 and bin52.fa_assembly.RAST.CDS.459_mRNA and bin52.fa_assembly.RAST.CDS.456_mRNA and bin52.fa_assembly.RAST.CDS.434 and bin52.fa_assembly.RAST.CDS.36 and bin52.fa_assembly.RAST.CDS.442 and bin52.fa_assembly.RAST.CDS.479_mRNA and bin52.fa_assembly.RAST.CDS.136_mRNA and bin52.fa_assembly.RAST.CDS.334_mRNA and bin52.fa_assembly.RAST.CDS.22 and bin52.fa_assembly.RAST.CDS.342 and bin52.fa_assembly.RAST.CDS.207 and bin52.fa_assembly.RAST.CDS.443_mRNA and bin52.fa_assembly.RAST.CDS.424 and bin52.fa_assembly.RAST.CDS.272_mRNA and bin52.fa_assembly.RAST.CDS.361_mRNA and bin52.fa_assembly.RAST.CDS.455 and bin52.fa_assembly.RAST.CDS.142 and bin52.fa_assembly.RAST.CDS.446 and bin52.fa_assembly.RAST.CDS.22_mRNA and bin52.fa_assembly.RAST.CDS.454 and bin52.fa_assembly.RAST.CDS.57 and bin52.fa_assembly.RAST.CDS.451_mRNA and bin52.fa_assembly.RAST.CDS.523_mRNA and bin52.fa_assembly.RAST.CDS.457 and bin52.fa_assembly.RAST.CDS.458_mRNA and bin52.fa_assembly.RAST.CDS.80_mRNA and bin52.fa_assembly.RAST.CDS.272 and bin52.fa_assembly.RAST.CDS.434_mRNA and bin52.fa_assembly.RAST.CDS.92 and bin52.fa_assembly.RAST.CDS.83 and bin52.fa_assembly.RAST.CDS.445 and bin52.fa_assembly.RAST.CDS.19_mRNA and bin52.fa_assembly.RAST.CDS.369 and bin52.fa_assembly.RAST.CDS.471_mRNA and bin52.fa_assembly.RAST.CDS.591 and bin52.fa_assembly.RAST.CDS.35_mRNA and bin52.fa_assembly.RAST.CDS.92_mRNA and bin52.fa_assembly.RAST.CDS.454_mRNA and bin52.fa_assembly.RAST.CDS.452 and bin52.fa_assembly.RAST.CDS.416_mRNA and bin52.fa_assembly.RAST.CDS.24_mRNA and bin52.fa_assembly.RAST.CDS.441_mRNA and bin52.fa_assembly.RAST.CDS.479 and bin52.fa_assembly.RAST.CDS.443 and bin52.fa_assembly.RAST.CDS.104 and bin52.fa_assembly.RAST.CDS.450 and bin52.fa_assembly.RAST.CDS.453_mRNA and bin52.fa_assembly.RAST.CDS.453 and bin52.fa_assembly.RAST.CDS.137_mRNA and bin52.fa_assembly.RAST.CDS.705 and bin52.fa_assembly.RAST.CDS.798 and bin52.fa_assembly.RAST.CDS.145_mRNA and bin52.fa_assembly.RAST.CDS.415_mRNA and bin52.fa_assembly.RAST.CDS.449 and bin52.fa_assembly.RAST.CDS.416 and bin52.fa_assembly.RAST.CDS.719 and bin52.fa_assembly.RAST.CDS.424_mRNA and bin52.fa_assembly.RAST.CDS.35 and bin52.fa_assembly.RAST.CDS.448 and bin52.fa_assembly.RAST.CDS.365_mRNA and bin52.fa_assembly.RAST.CDS.342_mRNA and bin52.fa_assembly.RAST.CDS.152 and bin52.fa_assembly.RAST.CDS.166 and bin52.fa_assembly.RAST.CDS.36_mRNA and bin52.fa_assembly.RAST.CDS.459 and bin52.fa_assembly.RAST.CDS.452_mRNA and bin52.fa_assembly.RAST.CDS.448_mRNA and bin52.fa_assembly.RAST.CDS.104_mRNA and bin52.fa_assembly.RAST.CDS.137 and bin52.fa_assembly.RAST.CDS.446_mRNA and bin52.fa_assembly.RAST.CDS.473 and bin52.fa_assembly.RAST.CDS.365 and bin52.fa_assembly.RAST.CDS.719_mRNA and bin52.fa_assembly.RAST.CDS.395_mRNA and bin52.fa_assembly.RAST.CDS.457_mRNA and bin52.fa_assembly.RAST.CDS.524 and bin52.fa_assembly.RAST.CDS.277 and bin52.fa_assembly.RAST.CDS.444 and bin52.fa_assembly.RAST.CDS.456 and bin52.fa_assembly.RAST.CDS.435 and bin52.fa_assembly.RAST.CDS.176 and bin52.fa_assembly.RAST.CDS.458 and bin52.fa_assembly.RAST.CDS.441 and bin52.fa_assembly.RAST.CDS.217 and bin52.fa_assembly.RAST.CDS.440 and bin52.fa_assembly.RAST.CDS.455_mRNA and bin52.fa_assembly.RAST.CDS.442_mRNA and bin52.fa_assembly.RAST.CDS.705_mRNA and bin52.fa_assembly.RAST.CDS.415 and bin52.fa_assembly.RAST.CDS.136 and bin52.fa_assembly.RAST.CDS.524_mRNA and bin52.fa_assembly.RAST.CDS.144 and bin52.fa_assembly.RAST.CDS.475 and bin52.fa_assembly.RAST.CDS.516_mRNA and bin52.fa_assembly.RAST.CDS.433 and bin52.fa_assembly.RAST.CDS.334 and bin52.fa_assembly.RAST.CDS.447_mRNA and bin52.fa_assembly.RAST.CDS.217_mRNA and bin52.fa_assembly.RAST.CDS.475_mRNA and bin52.fa_assembly.RAST.CDS.444_mRNA and bin52.fa_assembly.RAST.CDS.207_mRNA and bin52.fa_assembly.RAST.CDS.80 and bin52.fa_assembly.RAST.CDS.343_mRNA and bin52.fa_assembly.RAST.CDS.440_mRNA and bin52.fa_assembly.RAST.CDS.727 and bin52.fa_assembly.RAST.CDS.395 and bin52.fa_assembly.RAST.CDS.729_mRNA and bin52.fa_assembly.RAST.CDS.83_mRNA and bin52.fa_assembly.RAST.CDS.24 and bin52.fa_assembly.RAST.CDS.450_mRNA and bin52.fa_assembly.RAST.CDS.364_mRNA and bin52.fa_assembly.RAST.CDS.176_mRNA and bin52.fa_assembly.RAST.CDS.167 and bin52.fa_assembly.RAST.CDS.19 and bin52.fa_assembly.RAST.CDS.144_mRNA and bin52.fa_assembly.RAST.CDS.471 and bin52.fa_assembly.RAST.CDS.729 and bin52.fa_assembly.RAST.CDS.799_mRNA and bin52.fa_assembly.RAST.CDS.433_mRNA and bin52.fa_assembly.RAST.CDS.516 and bin52.fa_assembly.RAST.CDS.449_mRNA and bin52.fa_assembly.RAST.CDS.145 and bin52.fa_assembly.RAST.CDS.799 and bin52.fa_assembly.RAST.CDS.142_mRNA and bin52.fa_assembly.RAST.CDS.343 and bin52.fa_assembly.RAST.CDS.476_mRNA and bin52.fa_assembly.RAST.CDS.361 and bin52.fa_assembly.RAST.CDS.523 and bin52.fa_assembly.RAST.CDS.451 and bin52.fa_assembly.RAST.CDS.476 and bin52.fa_assembly.RAST.CDS.364

10. GramNegativeBiomass (bio1_biomass)
   0.0121667 DNA + 0.544167 Protein + 0.191167 mRNA + 0.00160004 CoA + 0.00160004 ACP + 0.00160004 NAD + 0.00160004 NADP + 0.00160004 K+ + 0.00160004 Mg + 0.00160004 fe3 + 0.00160004 Ca2+ + 0.00160004 Cl- + 0.00160004 Co2+ + 0.00160004 Cu2+ + 0.00160004 FAD + 0.00160004 Fe2+ + 0.00160004 Mn2+ + 0.00160004 Sulfate + 0.00160004 Zn2+ + 0.00160004 Pyridoxal phosphate + 0.00160004 Riboflavin + 0.00160004 S-Adenosyl-L-methionine + 0.00160004 10-Formyltetrahydrofolate + 0.00160004 Tetrahydrofolate + 0.00160004 5-Methyltetrahydrofolate + 0.00160004 GSH + 0.00160004 Heme + 0.00160004 Siroheme + 0.00160004 Spermidine + 0.00160004 Putrescine + 0.00160004 TPP + 0.00160004 Ubiquinone-8 + 0.00160004 2-Demethylmenaquinone 8 + 0.00160004 Menaquinone 8 + 0.00160004 Calomide + 0.0248035 Stearoylcardiolipin (B. subtilis) + 0.0248035 Phosphatidylglycerol dioctadecanoyl + 0.0248035 phosphatidylethanolamine dioctadecanoyl + 0.0320793 Lauroyl-KDO2-lipid IV(A) + 0.0320793 Bactoprenyl diphosphate + 0.0320793 Peptidoglycan polymer (n subunits) + 40 ATP + 40 H2O => 0.00160004 apo-ACP + 39.9984 Phosphate + 0.00160004 Dimethylbenzimidazole + 0.00160004 Cobinamide + 0.0320793 Peptidoglycan polymer (n-1 subunits) + 40 ADP + 40 H+ + Biomass  (cytosol)

11. Peptidoglycan subunit synthesis (rxn10199_c0)
   Undecaprenyl-diphospho-N-acetylmuramoyl--N-acetylglucosamine-L-ala-D-glu-meso-2-6-diaminopimeloyl-D-ala-D-ala + Peptidoglycan polymer (n-1 subunits) => Bactoprenyl diphosphate + Peptidoglycan polymer (n subunits)  (cytosol)

12. Gly-Leu aminopeptidase (rxn12845_c0), EC 3.4.11.2
   H2O + Gly-Leu <=> Glycine + L-Leucine  (cytosol)
   Genes: bin52.fa_assembly.RAST.CDS.437_mRNA and bin52.fa_assembly.RAST.CDS.437

13. aminopeptidase (rxn12635_c0), EC 3.4.13.18
   H2O + Gly-Met <=> Glycine + L-Methionine  (cytosol)
   Genes: bin52.fa_assembly.RAST.CDS.437_mRNA and bin52.fa_assembly.RAST.CDS.437

14. methionyl aminopeptidase (rxn12645_c0)
   H2O + gly-asn-L <=> Glycine + L-Asparagine  (cytosol)
   Genes: bin52.fa_assembly.RAST.CDS.437_mRNA and bin52.fa_assembly.RAST.CDS.437

15. Succinyl-CoA:glycine C-succinyl-transferase(decarboxylating) (rxn00600_c0), EC 2.3.1.37
   Succinyl-CoA + Glycine => 2-Amino-3-oxoadipate + CoA  (cytosol)

16. Succinyl-CoA:glycine C-succinyl-transferase(decarboxylating) (rxn01627_c0), EC 2.3.1.37
   H+ + 2-Amino-3-oxoadipate => CO2 + 5-Aminolevulinate  (cytosol)

17. methionyl aminopeptidase (rxn12636_c0)
   H2O + H+ + met-L-ala-L <=> L-Alanine + L-Methionine  (cytosol)
   Genes: bin52.fa_assembly.RAST.CDS.437_mRNA and bin52.fa_assembly.RAST.CDS.437

18. methionyl aminopeptidase (rxn12644_c0)
   H2O + ala-L-Thr-L <=> L-Alanine + L-Threonine  (cytosol)
   Genes: bin52.fa_assembly.RAST.CDS.437_mRNA and bin52.fa_assembly.RAST.CDS.437

19. methionyl aminopeptidase (rxn12640_c0)
   H2O + ala-L-glu-L <=> L-Glutamate + L-Alanine  (cytosol)
   Genes: bin52.fa_assembly.RAST.CDS.437_mRNA and bin52.fa_assembly.RAST.CDS.437

20. 10-Formyltetrahydrofolate:L-glutamate ligase (ADP-forming) (rxn01210_c0), EC 6.3.2.12, 6.3.2.17
   ATP + L-Glutamate + 10-Formyltetrahydrofolate => ADP + Phosphate + H+ + 10-Formyl-THF-L-glutamate  (cytosol)
   Genes: bin52.fa_assembly.RAST.CDS.156

21. para-aminobenzoate synthetase component II (rxn11258_c0)
   Pyruvate + L-Glutamate + H+ + ABEE => Chorismate + L-Glutamine  (cytosol)

22. D-Lysine:2-oxoglutarate aminotransferase (rxn11943_c0), EC 2.6.1.21
   L-Glutamate + 2-Oxo-6-aminocaproate => D-Lysine + 2-Oxoglutarate  (cytosol)

23. D-Lysine:2-oxoglutarate aminotransferase (rxn12743_c0)
   2-Oxoglutarate + D-Lysine => D-Glutamate + 2-Oxo-6-aminocaproate  (cytosol)

24. menaquinone biosynthesis protein-related (rxn04675_c0), EC 4.1.3.-, 4.1.1.71, 2.5.1.64
   Isochorismate + 2-Oxoglutarate + H+ => SHCHC + CO2 + Pyruvate  (cytosol)

25. aminopeptidase (rxn12633_c0), EC 3.4.13.18
   H2O + ala-L-asp-L <=> L-Alanine + L-Aspartate  (cytosol)
   Genes: bin52.fa_assembly.RAST.CDS.437_mRNA and bin52.fa_assembly.RAST.CDS.437

26. aminopeptidase (rxn12642_c0), EC 3.4.13.18
   H2O + Ala-His <=> L-Alanine + L-Histidine  (cytosol)
   Genes: bin52.fa_assembly.RAST.CDS.437_mRNA and bin52.fa_assembly.RAST.CDS.437

27. rxn00281 (rxn00281_c0), EC 2.3.1.-
   Acetyl-CoA + L-Alanine => CoA + 2-Amino-4-oxopentanoate  (cytosol)

28. Aminotransferase (rxn11206_c0)
   L-Tyrosine + 4MOP => L-Leucine + p-hydroxyphenylpyruvate  (cytosol)

29. NAD kinase (dTTP) (rxn10060_c0), EC 2.7.1.23
   NAD + TTP => NADP + H+ + dTDP  (cytosol)
   Genes: bin52.fa_assembly.RAST.CDS.708_mRNA and bin52.fa_assembly.RAST.CDS.708

30. methionyl aminopeptidase (rxn12638_c0)
   H2O + gly-pro-L => Glycine + L-Proline  (cytosol)
   Genes: bin52.fa_assembly.RAST.CDS.437_mRNA and bin52.fa_assembly.RAST.CDS.437

31. FACOAL150(anteiso) (rxn05248_c0), EC 6.2.1.3
   ATP + CoA + fa4 => PPi + AMP + fa4coa  (cytosol)
   Genes: bin52.fa_assembly.RAST.CDS.504 and bin52.fa_assembly.RAST.CDS.504_mRNA

32. isotetradecanoyl-phosphatidate cytidylyltransferase (rxn10222_c0), EC 2.7.7.41
   CTP + 1,2-diisotetradecanoyl-sn-glycerol 3-phosphate => PPi + H+ + CDP-1,2-diisotetradecanoylglycerol  (cytosol)
   Genes: bin52.fa_assembly.RAST.CDS.511 and bin52.fa_assembly.RAST.CDS.511_mRNA

33. isotetradecanoyl-CDPdiacylglycerol:sn-glycerol-3-phosphate 3-phosphatidyltransferase (rxn10261_c0), EC 2.7.8.5
   Glycerol-3-phosphate + CDP-1,2-diisotetradecanoylglycerol <=> CMP + Diisotetradecanoylphosphatidylglycerophosphate  (cytosol)
   Genes: bin52.fa_assembly.RAST.CDS.408_mRNA and bin52.fa_assembly.RAST.CDS.408

34. aminopeptidase (rxn12643_c0), EC 3.4.13.18
   H2O + Ala-Leu => L-Alanine + L-Leucine  (cytosol)
   Genes: bin52.fa_assembly.RAST.CDS.437_mRNA and bin52.fa_assembly.RAST.CDS.437

35. FACOAL170(anteiso) (rxn05251_c0), EC 6.2.1.3
   ATP + CoA + fa12 => PPi + AMP + fa12coa  (cytosol)
   Genes: bin52.fa_assembly.RAST.CDS.504 and bin52.fa_assembly.RAST.CDS.504_mRNA

36. anteisopentadecanoyl-phosphatidate cytidylyltransferase (rxn10224_c0), EC 2.7.7.41
   CTP + 1,2-dianteisopentadecanoyl-sn-glycerol 3-phosphate => PPi + H+ + CDP-1,2-dianteisopentadecanoylglycerol  (cytosol)
   Genes: bin52.fa_assembly.RAST.CDS.511 and bin52.fa_assembly.RAST.CDS.511_mRNA

37. anteisopentadecanoyl-CDPdiacylglycerol:sn-glycerol-3-phosphate 3-phosphatidyltransferase (rxn10263_c0), EC 2.7.8.5
   Glycerol-3-phosphate + CDP-1,2-dianteisopentadecanoylglycerol <=> CMP + Dianteisopentadecanoylphosphatidylglycerophosphate  (cytosol)
   Genes: bin52.fa_assembly.RAST.CDS.408_mRNA and bin52.fa_assembly.RAST.CDS.408

38. anteisoheptadecanoyl-phosphatidate cytidylyltransferase (rxn10221_c0), EC 2.7.7.41
   CTP + 1,2-dianteisoheptadecanoyl-sn-glycerol 3-phosphate => PPi + H+ + CDP-1,2-dianteisoheptadecanoylglycerol  (cytosol)
   Genes: bin52.fa_assembly.RAST.CDS.511 and bin52.fa_assembly.RAST.CDS.511_mRNA

39. anteisoheptadecanoyl-CDPdiacylglycerol:sn-glycerol-3-phosphate 3-phosphatidyltransferase (rxn10260_c0), EC 2.7.8.5
   Glycerol-3-phosphate + CDP-1,2-dianteisoheptadecanoylglycerol <=> CMP + Dianteisoheptadecanoylphosphatidylglycerophosphate  (cytosol)
   Genes: bin52.fa_assembly.RAST.CDS.408_mRNA and bin52.fa_assembly.RAST.CDS.408

40. DNA synthesis (rxn05294_c0)
   0.516638 dATP + 0.516638 dGTP + 0.516638 dCTP + 0.516638 TTP => DNA + 2.06655 PPi  (cytosol)
   Genes: bin52.fa_assembly.RAST.CDS.518_mRNA and bin52.fa_assembly.RAST.CDS.214 and bin52.fa_assembly.RAST.CDS.213_mRNA and bin52.fa_assembly.RAST.CDS.210_mRNA and bin52.fa_assembly.RAST.CDS.518 and bin52.fa_assembly.RAST.CDS.238_mRNA and bin52.fa_assembly.RAST.CDS.506_mRNA and bin52.fa_assembly.RAST.CDS.507_mRNA and bin52.fa_assembly.RAST.CDS.506 and bin52.fa_assembly.RAST.CDS.507 and bin52.fa_assembly.RAST.CDS.210 and bin52.fa_assembly.RAST.CDS.65 and bin52.fa_assembly.RAST.CDS.474 and bin52.fa_assembly.RAST.CDS.354_mRNA and bin52.fa_assembly.RAST.CDS.65_mRNA and bin52.fa_assembly.RAST.CDS.242_mRNA and bin52.fa_assembly.RAST.CDS.242 and bin52.fa_assembly.RAST.CDS.209 and bin52.fa_assembly.RAST.CDS.474_mRNA and bin52.fa_assembly.RAST.CDS.238 and bin52.fa_assembly.RAST.CDS.354 and bin52.fa_assembly.RAST.CDS.209_mRNA and bin52.fa_assembly.RAST.CDS.51_mRNA and bin52.fa_assembly.RAST.CDS.286 and bin52.fa_assembly.RAST.CDS.213 and bin52.fa_assembly.RAST.CDS.51 and bin52.fa_assembly.RAST.CDS.214_mRNA and bin52.fa_assembly.RAST.CDS.286_mRNA

41. FACOAL140(ISO) (rxn05247_c0), EC 6.2.1.3
   ATP + CoA + fa1 => PPi + AMP + fa1coa  (cytosol)
   Genes: bin52.fa_assembly.RAST.CDS.504 and bin52.fa_assembly.RAST.CDS.504_mRNA

42. FACOAL170(ISO) (rxn05252_c0), EC 6.2.1.3
   ATP + CoA + fa11 => PPi + AMP + fa11coa  (cytosol)
   Genes: bin52.fa_assembly.RAST.CDS.504 and bin52.fa_assembly.RAST.CDS.504_mRNA

43. FACOAL150(ISO) (rxn05249_c0), EC 6.2.1.3
   ATP + CoA + fa3 => PPi + AMP + fa3coa  (cytosol)
   Genes: bin52.fa_assembly.RAST.CDS.504 and bin52.fa_assembly.RAST.CDS.504_mRNA

44. isopentadecanoyl-phosphatidate cytidylyltransferase (rxn10223_c0), EC 2.7.7.41
   CTP + 1,2-diisopentadecanoyl-sn-glycerol 3-phosphate => PPi + H+ + CDP-1,2-diisopentadecanoylglycerol  (cytosol)
   Genes: bin52.fa_assembly.RAST.CDS.511 and bin52.fa_assembly.RAST.CDS.511_mRNA

45. isopentadecanoyl-CDPdiacylglycerol:sn-glycerol-3-phosphate 3-phosphatidyltransferase (rxn10262_c0), EC 2.7.8.5
   Glycerol-3-phosphate + CDP-1,2-diisopentadecanoylglycerol <=> CMP + Diisopentadecanoylphosphatidylglycerophosphate  (cytosol)
   Genes: bin52.fa_assembly.RAST.CDS.408_mRNA and bin52.fa_assembly.RAST.CDS.408

46. 1,4-alpha-glucan-branching enzyme (rxn05740_c0)
   Phosphate + Glycogen <=> Glucose-1-phosphate + glycogen(n-1)  (cytosol)
   Genes: bin52.fa_assembly.RAST.CDS.348_mRNA and bin52.fa_assembly.RAST.CDS.348

47. mRNA synthesis (rxn05295_c0)
   0.524496 ATP + 0.644609 GTP + 0.400378 CTP + 0.432409 UTP => mRNA + 2.00189 PPi  (cytosol)
   Genes: bin52.fa_assembly.RAST.CDS.139_mRNA and bin52.fa_assembly.RAST.CDS.139 and bin52.fa_assembly.RAST.CDS.110 and bin52.fa_assembly.RAST.CDS.432 and bin52.fa_assembly.RAST.CDS.63_mRNA and bin52.fa_assembly.RAST.CDS.531 and bin52.fa_assembly.RAST.CDS.218_mRNA and bin52.fa_assembly.RAST.CDS.432_mRNA and bin52.fa_assembly.RAST.CDS.218 and bin52.fa_assembly.RAST.CDS.140 and bin52.fa_assembly.RAST.CDS.64_mRNA and bin52.fa_assembly.RAST.CDS.140_mRNA and bin52.fa_assembly.RAST.CDS.63 and bin52.fa_assembly.RAST.CDS.110_mRNA and bin52.fa_assembly.RAST.CDS.531_mRNA and bin52.fa_assembly.RAST.CDS.64

48. isoheptadecanoyl-phosphatidate cytidylyltransferase (rxn10220_c0), EC 2.7.7.41
   CTP + 1,2-diisoheptadecanoyl-sn-glycerol 3-phosphate => PPi + H+ + CDP-1,2-diisoheptadecanoylglycerol  (cytosol)
   Genes: bin52.fa_assembly.RAST.CDS.511 and bin52.fa_assembly.RAST.CDS.511_mRNA

49. isoheptadecanoyl-CDPdiacylglycerol:sn-glycerol-3-phosphate 3-phosphatidyltransferase (rxn10259_c0), EC 2.7.8.5
   Glycerol-3-phosphate + CDP-1,2-diisoheptadecanoylglycerol <=> CMP + Diisoheptadecanoylphosphatidylglycerophosphate  (cytosol)
   Genes: bin52.fa_assembly.RAST.CDS.408_mRNA and bin52.fa_assembly.RAST.CDS.408

50. trans,trans,cis-geranylgeranyl-diphosphate:isopentenyl-diphosphategeranylgeranylcistransferase (rxn14061_c0), EC 2.5.1.31, 2.5.1.-
   Isopentenyldiphosphate + trans,trans,cis-Geranylgeranyl diphosphate => PPi + H+ + ditrans,dicis-Pentaprenyl diphosphate  (cytosol)
   Genes: bin52.fa_assembly.RAST.CDS.512 and bin52.fa_assembly.RAST.CDS.512_mRNA

51. ditrans,dicis-pentaprenyl-diphosphate:isopentenyl-diphosphatepentaprenylcistransferase (rxn14333_c0), EC 2.5.1.31, 2.5.1.-
   Isopentenyldiphosphate + ditrans,dicis-Pentaprenyl diphosphate => PPi + H+ + ditrans,tricis-Hexaprenyl diphosphate  (cytosol)
   Genes: bin52.fa_assembly.RAST.CDS.512 and bin52.fa_assembly.RAST.CDS.512_mRNA

52. ditrans,tricis-hexaprenyl-diphosphate:isopentenyl-diphosphatehexaprenylcistransferase (rxn14334_c0), EC 2.5.1.31, 2.5.1.-
   Isopentenyldiphosphate + ditrans,tricis-Hexaprenyl diphosphate => PPi + H+ + ditrans,tetracis-Heptaprenyl diphosphate  (cytosol)
   Genes: bin52.fa_assembly.RAST.CDS.512 and bin52.fa_assembly.RAST.CDS.512_mRNA

53. ditrans,tetracis-heptaprenyl-diphosphate:isopentenyl-diphosphateheptaprenylcistransferase (rxn14040_c0), EC 2.5.1.31, 2.5.1.-
   Isopentenyldiphosphate + ditrans,tetracis-Heptaprenyl diphosphate => PPi + H+ + ditrans,pentacis-Octaprenyl diphosphate  (cytosol)
   Genes: bin52.fa_assembly.RAST.CDS.512 and bin52.fa_assembly.RAST.CDS.512_mRNA

54. ditrans,pentacis-octaprenyl-diphosphate:isopentenyl-diphosphateoctaprenylcistransferase (rxn14011_c0), EC 2.5.1.31, 2.5.1.-
   Isopentenyldiphosphate + ditrans,pentacis-Octaprenyl diphosphate => PPi + H+ + ditrans,hexacis-Nonaprenyl diphosphate  (cytosol)
   Genes: bin52.fa_assembly.RAST.CDS.512 and bin52.fa_assembly.RAST.CDS.512_mRNA

55. ditrans,hexacis-nonaprenyl-diphosphate:isopentenyl-diphosphatenonaprenylcistransferase (rxn13957_c0), EC 2.5.1.31, 2.5.1.-
   Isopentenyldiphosphate + ditrans,hexacis-Nonaprenyl diphosphate => PPi + H+ + all trans Decaprenyl diphosphate  (cytosol)
   Genes: bin52.fa_assembly.RAST.CDS.512 and bin52.fa_assembly.RAST.CDS.512_mRNA

56. di-trans,poly-cis-decaprenyl-diphosphate:isopentenyl-diphosphate undecaprenylcistransferase (rxn05030_c0), EC 2.5.1.31, 2.5.1.-
   Isopentenyldiphosphate + all trans Decaprenyl diphosphate => PPi + H+ + Bactoprenyl diphosphate  (cytosol)
   Genes: bin52.fa_assembly.RAST.CDS.512 and bin52.fa_assembly.RAST.CDS.512_mRNA

57. rxn04132 (rxn04132_c0)
   H2O + 5-Hydroxyisourate => CO2 + H+ + (R)-Allantoin  (cytosol)

58. rxn04133 (rxn04133_c0)
   H2O + 5-Hydroxyisourate => CO2 + H+ + Allantoin  (cytosol)

59. RXN-13329 (rxn23589_c0)
   NH3 + Glyoxalate => H2O + Iminoglycine  (cytosol)

60. Spermidine synthase (rxn13085_c0)
   S-Adenosyl-L-methionine + Putrescine => CO2 + 5-Methylthioadenosine + Spermidine  (cytosol)

61. 2-Methylpropanoyl-CoA CoA-carbonylmutase (rxn00877_c0), EC 5.4.99.13
   Butyryl-CoA => Isobutyryl-CoA  (cytosol)

62. rxn12008 (rxn12008_c0), EC 2.5.1.-
   all-trans-Heptaprenyl diphosphate + Isopentenyldiphosphate => Farnesylfarnesylgeraniol + PPi + H+  (cytosol)

63. stearoyl-cardiolipin synthase (rxn10336_c0)
   2 Phosphatidylglycerol dioctadecanoyl => Glycerol + Stearoylcardiolipin (B. subtilis)  (cytosol)

64. Acetyl-CoA:carbon-dioxide ligase (ADP-forming) (rxn06673_c0), EC 6.4.1.2
   Acetyl-CoA + Carboxybiotin-carboxyl-carrier protein => Malonyl-CoA + Holo-[carboxylase]  (cytosol)

65. dCMP deaminase (CMP) (rxn10054_c0), EC 3.5.4.12
   NH3 + UMP => H2O + CMP + H+  (cytosol)

66. sirohydrochlorin dehydrogenase (NAD) (rxn10621_c0)
   Precorrin 2 + NAD => NADH + 2 H+ + sirohydrochlorin 2  (cytosol)